Vitamins & Cofactor Biosynthesis in Streptomyces coelicolor A3(2)
Subsystem of Sco-GEM (hongzhonglu/AlphaGEM), a genome-scale metabolic model of Streptomyces coelicolor A3(2). It holds 5 reactions and 4 genes.
The model file names no subsystems; reactions are grouped by the subsystem or pathway that their identifiers have in BiGG, VMH, KEGG or MetaCyc, so a group may be only a fragment of its pathway.

reaction | equation | compartment | EC | gene rule | PMID
acyl-carrier-protein phosphodiesterase | acyl carrier protein + H2O -> apoprotein + H+ + Pantetheine 4'-phosphate | cytoplasm | 3.1.4.14 | azoR [SCO0046] | -
GTP:2-phospho-L-lactate guanylyltransferase | (2S)-2-Phospholactate + GTP + 2 H+ <-> (2S)-Lactyl-2-diphospho-5'-guanosine + Diphosphate | cytoplasm | 2.7.7.68 | fbiD [SCO5557a] | -
(2S)-lactyl-2-diphospho-5'-guanosine:7,8-didemethyl-8-hydroxy-5-deazariboflavin lactylphosphotransferase | 7,8-Didemethyl-8-hydroxy-5-deazariboflavin + (2S)-Lactyl-2-diphospho-5'-guanosine <-> Coenzyme F420-0 + GMP + 2 H+ | cytoplasm | 2.7.8.28 | fbiA [SCO3036] | -
L-glutamate:coenzyme F420-0 ligase (GDP-forming) | Coenzyme F420-0 + L-Glutamate + GTP <-> Coenzyme F420-1 + GDP + Phosphate | cytoplasm | 6.3.2.31 | fbiB [SCO3037] | -
L-glutamate:coenzyme F420-1 ligase (GDP-forming) | Coenzyme F420-1 + L-Glutamate + GTP <-> Coenzyme F420 + GDP + Phosphate | cytoplasm | 6.3.2.34 | fbiB [SCO3037] | -

Genes: azoR, fbiB, fbiA, fbiD